One subsystem of AGORA2 Lactobacillus rhamnosus ATCC 8530, a genome-scale metabolic model of Lactobacillus rhamnosus ATCC 8530, version 2.01: 15 reactions and 19 genes.
Reactions are grouped by the subsystem they have in other AGORA2 strains.

1. aspartate kinase, irreversible
   L-aspartate + ATP → 4-Phospho-L-aspartate + ADP  (cytoplasm)
   Genes: 1088720.3.109.peg or 1088720.3.2083.peg

2. aspartate-semialdehyde dehydrogenase, EC 1.2.1.11
   L-Aspartate 4-semialdehyde + NADP+ + phosphate ⇌ 4-Phospho-L-aspartate + H+ + NADPH  (cytoplasm)
   Genes: 1088720.3.111_2.peg
   MetaNetX MNXR832

3. choline dehydrogenase, EC 1.1.1.-, 1.1.1.1
   Choline + NAD+ → betaine aldehyde + H+ + NADH  (cytoplasm)
   Genes: WP_014571741.1 or LRHK_RS03460 or LRHK_RS12540
   Rhea 33054; KEGG R08557; MetaNetX MNXR96697

4. L-Serine hydro-lyase (adding homocysteine)
   Hydrogen sulfide + L-serine → L-cysteine + H2O  (cytoplasm)
   Genes: LRHK_RS11775
   MetaNetX MNXR35532

5. glycine cleavage complex, EC 2.1.2.10
   S-Aminomethyldihydrolipoylprotein + 5,6,7,8-Tetrahydrofolate → Dihydrolipolprotein + 5,10-Methylenetetrahydrofolate + Ammonium  (cytoplasm)
   Genes: (unknown gene and LRHK_RS05335) or LRHK_RS08070 or purN [WP_005685443.1]
   MetaNetX MNXR82977

6. glycine-cleavage complex, EC 1.8.1.4
   Dihydrolipolprotein + NAD+ → H+ + Lipoylprotein + NADH  (cytoplasm)
   Genes: (unknown gene and LRHK_RS05335) or (LRHK_RS05335 and unknown genes
   MetaNetX MNXR2572

7. Glycine Hydroxymethyltransferase, Reversible, EC 2.1.2.1
   L-serine + 5,6,7,8-Tetrahydrofolate ⇌ Glycine + H2O + 5,10-Methylenetetrahydrofolate  (cytoplasm)
   Genes: 1088720.3.1104.peg
   Rhea 15484; KEGG R00945; MetaNetX MNXR100142

8. glycerate dehydrogenase, EC 1.1.1.29
   H+ + 3-hydroxypyruvate + NADH ⇌ D-glycerate + NAD+  (cytoplasm)
   Genes: LRHK_RS01050 or LRHK_RS01050 or LRHK_RS01050
   MetaNetX MNXR2769

9. Glycerate dehydrogenase (NADP), EC 1.1.1.79, 1.1.1.81
   H+ + 3-hydroxypyruvate + NADPH ⇌ D-glycerate + NADP+  (cytoplasm)
   Genes: LRHK_RS01050 or LRHK_RS01050
   MetaNetX MNXR3016

10. homoserine dehydrogenase (NADH), EC 1.1.1.3
   L-homoserine + NAD+ ⇌ L-Aspartate 4-semialdehyde + H+ + NADH  (cytoplasm)
   Genes: 1088720.3.2082.peg
   MetaNetX MNXR3044

11. homoserine dehydrogenase (NADPH), EC 1.1.1.3
   L-homoserine + NADP+ ⇌ L-Aspartate 4-semialdehyde + H+ + NADPH  (cytoplasm)
   Genes: 1088720.3.2082.peg
   MetaNetX MNXR3045

12. homoserine kinase, EC 2.7.1.39
   ATP + L-homoserine → ADP + H+ + O-phosphonato-L-homoserine(2-)  (cytoplasm)
   Genes: 1088720.3.2080_6.peg
   Rhea 13988; KEGG R01771; MetaNetX MNXR100737

13. Threonine Synthase, EC 4.2.3.1
   H2O + O-phosphonato-L-homoserine(2-) → phosphate + L-threonine  (cytoplasm)
   Genes: 1088720.3.2081.peg
   KEGG R01466; MetaNetX MNXR104846

14. 3-Phospho-D-glycerateNAD+ 2-oxidoreductase, EC 1.1.1.95
   3-Phospho-D-glycerate + NAD+ ⇌ 3-phosphonatooxypyruvate(3-) + H+ + NADH  (cytoplasm)
   Genes: 1088720.3.1421.peg or 1088720.3.2879.peg or 1088720.3.400.peg
   MetaNetX MNXR4184

15. d_Serine deaminase, EC 4.3.1.18
   D-serine → Ammonium + Pyruvate  (cytoplasm)
   Genes: LRHK_RS11860
   MetaNetX MNXR84189

Subsystem: Glycine, serine, alanine, and threonine metabolism